SRR9275515.asm1 (Gibbons-Lab/2021_microbiome_course_data): Cofactor and Prosthetic Group Metabolism
Organism: an organism or community that the file does not name
17 reactions and 15 genes.
The model file names no subsystems; reactions are grouped by the subsystem or pathway that their identifiers have in BiGG, VMH, KEGG or MetaCyc, so a group may be only a fragment of its pathway.

- 2-Amino-4-hydroxy-6-(erythro-1,2,3-trihydroxypropyl)dihydropteridine triphosphate + 3 H2O => Dihydroneopterin + 2 H+ + 3 Phosphate in the cytosol. Alkaline phosphatase (Dihydroneopterin), encoded by k141_6_27.
- 4-(cytidine 5'-diphospho)-2-C-methyl-D-erythritol + ATP => 2-phospho-4-(cytidine 5'-diphospho)-2-C-methyl-D-erythritol + ADP + H+ in the cytosol. 4-(cytidine 5'-diphospho)-2-C-methyl-D-erythritol kinase, encoded by k141_24_7.
- ATP + Dephospho-CoA => ADP + CoA + H+ in the cytosol. Dephospho-CoA kinase, encoded by k141_12_21.
- ATP + GTP => AMP + Guanosine 3'-diphosphate 5'-triphosphate + H+ in the cytosol. ATP:GTP 3'-diphosphotransferase (EC 2.7.6.5), encoded by k141_27_64 or k141_27_92.
- 4-Amino-5-hydroxymethyl-2-methylpyrimidine + ATP => 4-Amino-2-methyl-5-phosphomethylpyrimidine + ADP + H+ in the cytosol. Hydroxymethylpyrimidine kinase (ATP), encoded by k141_27_227.
- ATP + H+ + Lipoate => Lipoyl-AMP + Diphosphate in the cytosol. Lipoate-ATP adenylate transferase, encoded by k141_32_49.
- ATP + NAD+ => ADP + NADP+ + H+ in the cytosol. NAD kinase, encoded by k141_21_93.
- D-4'-Phosphopantothenate + CTP + L-Cysteine => N-((R)-4-Phosphopantothenoyl)-L-cysteine + CMP + Diphosphate + H+ in the cytosol. Phosphopantothenate-cysteine ligase, encoded by k141_26_144.
- ATP + Riboflavin C17H20N4O6 => ADP + FMN C17H19N4O9P + H+ in the cytosol. Riboflavin kinase, encoded by k141_26_259.
- ATP + FMN C17H19N4O9P + H+ => FAD + Diphosphate in the cytosol. FMN adenylyltransferase, encoded by k141_26_259.
- 4-(1-D-Ribitylamino)-5-aminouracil + 3,4-dihydroxy-2-butanone 4-phosphate => 6,7-Dimethyl-8-(1-D-ribityl)lumazine + 2 H2O + Phosphate in the cytosol. Riboflavin synthase, no gene assigned.
- Fe2+ + Staphyloferrin A <=> Iron bound extracellular staphyloferrin A in the extracellular space. Staphyloferrin A Mediated Iron Acquisition, encoded by k141_27_100.
- Fe2+ + Staphyloferrin B <=> Iron bound extracellular staphyloferrin B in the extracellular space. Staphyloferrin B Mediated Iron Acquisition, encoded by k141_27_100.
- Hydrogen peroxide + Reduced thioredoxin => 2 H2O + Oxidized thioredoxin in the cytosol. Hydrogen peroxide reductase (thioredoxin) (EC 1.11.1.15, 1.11.1.16), encoded by k141_21_102 or k141_32_61.
- GcvH N6-(lipoyl)lysine + Glycine + H+ => CO2 + S-Aminomethyldihydrolipoylprotein (gcvH) in the cytosol. Glycine-cleavage complex, encoded by k141_32_56.
- S-Aminomethyldihydrolipoylprotein (gcvH) + 5,6,7,8-Tetrahydrofolate => Dihydrolipolprotein (gcvH) + 5,10-Methylenetetrahydrofolate + Ammonium in the cytosol. Glycine cleavage complex, encoded by k141_32_56.
- Dihydrolipolprotein (gcvH) + NAD+ <=> GcvH N6-(lipoyl)lysine + H+ + NADH in the cytosol. Glycine-cleavage complex, encoded by k141_21_59 and k141_32_56.